Terpenoid backbone biosynthesis in Citrobacter portucalensis (metagenomic species pangenome msp_0626)
Subsystem of Gut microbiome atlas model msp_0626, a genome-scale metabolic model of Citrobacter portucalensis (metagenomic species pangenome msp_0626). It holds 16 reactions.
The model file names no subsystems; reactions are grouped by the subsystem or pathway that their identifiers have in BiGG, VMH, KEGG or MetaCyc, so a group may be only a fragment of its pathway.

1. (R)-Mevalonate:NAD+ oxidoreductase (CoA-acetylating), EC 1.1.1.88
   2 NAD + CoA + Mevalonic acid <=> 2 NADH + 2 H+ + HMG-CoA  (cytosol)

2. ATP:(R)-5-phosphomevalonate phosphotransferase, EC 2.7.4.2
   ATP + 5-phosphomevalonate <=> ADP + 5-diphosphomevalonate  (cytosol)

3. ATP:(R)-5-diphosphomevalonate carboxy-lyase (dehydrating), EC 4.1.1.33
   ATP + 5-diphosphomevalonate => ADP + Phosphate + CO2 + Isopentenyldiphosphate  (cytosol)

4. Isopentenyl-diphosphate delta3-delta2-isomerase, EC 5.3.3.2
   Isopentenyldiphosphate <=> DMAPP  (cytosol)

5. Dimethylallyl-diphosphate:isopentenyl-diphosphate, EC 2.5.1.1, 2.5.1.10, 2.5.1.29
   Isopentenyldiphosphate + DMAPP => PPi + Geranyldiphosphate  (cytosol)

6. Geranyl-diphosphate:isopentenyl-diphosphate geranyltrans-transferase, EC 2.5.1.1, 2.5.1.10, 2.5.1.29
   Isopentenyldiphosphate + Geranyldiphosphate => PPi + Farnesyldiphosphate  (cytosol)

7. trans,trans-Farnesyl-diphosphate:isopentenyl-diphosphate, EC 2.5.1.29
   Isopentenyldiphosphate + Farnesyldiphosphate => PPi + Geranylgeranyl diphosphate  (cytosol)

8. Hexaprenyl-pyrophosphate-synthase, EC 2.5.1.83
   3 Isopentenyldiphosphate + Farnesyldiphosphate => 3 PPi + all-trans-Hexaprenyl diphosphate  (cytosol)

9. di-trans,poly-cis-Decaprenyl-diphosphate:isopentenyl-diphosphate, EC 2.5.1.31
   7 Isopentenyldiphosphate + trans,trans,cis-Geranylgeranyl diphosphate => 7 PPi + Bactoprenyl diphosphate  (cytosol)

10. CTP: 2-C-Methyl-D-erythritol 4-phosphate cytidylyltransferase, EC 2.7.7.60
   CTP + 2-C-methyl-D-erythritol4-phosphate <=> PPi + 4--cytidine5-diphospho-2-C-methyl-D-erythritol  (cytosol)

11. ATP: 4-(Cytidine 5'-diphospho)-2-C-methyl-D-erythritol, EC 2.7.1.148
   ATP + 4--cytidine5-diphospho-2-C-methyl-D-erythritol <=> ADP + 2-phospho-4--cytidine5-diphospho-2-C-methyl-D-erythritol  (cytosol)

12. 2-Phospho-4-(cytidine 5'-diphospho)-2-C-methyl-D-erythritol, EC 4.6.1.12
   CMP + 2-C-methyl-D-erythritol2-4-cyclodiphosphate => 2-phospho-4--cytidine5-diphospho-2-C-methyl-D-erythritol  (cytosol)

13. 1-Deoxy-D-xylulose-5-phosphate isomeroreductase, EC 1.1.1.267
   NADP + 2-C-methyl-D-erythritol4-phosphate <=> NADPH + H+ + 1-deoxy-D-xylulose5-phosphate  (cytosol)

14. (E)-4-hydroxy-3-methylbut-2-en-1-yl-diphosphate:oxidized ferredoxinoxidoreductase (hydrating), EC 1.17.7.1
   2-C-methyl-D-erythritol2-4-cyclodiphosphate + 2 Reducedferredoxin <=> H2O + 1-Hydroxy-2-methyl-2-butenyl 4-diphosphate + 2 Oxidizedferredoxin  (cytosol)

15. isopentenyl-diphosphate:NAD(P)+ oxidoreductase, EC 1.17.1.2
   NADPH + H+ + 1-Hydroxy-2-methyl-2-butenyl 4-diphosphate => H2O + NADP + Isopentenyldiphosphate  (cytosol)

16. 1-hydroxy-2-methyl-2-(E)-butenyl 4-diphosphate reductase (dmpp), EC 1.17.1.2
   NADH + H+ + 1-Hydroxy-2-methyl-2-butenyl 4-diphosphate => H2O + NAD + DMAPP  (cytosol)